One subsystem of blankName (saracardoso/Metabolic_Models), a genome-scale metabolic model of Homo sapiens: 173 reactions and 4 genes.

- cholesterol-ester-laur + H2O → cholesterol + H+ + lauric acid in the lysosome. MAR03538 (EC 3.1.1.13), encoded by LIPA or CEL. KEGG R02115; MetaNetX MNXR107315. Closed in the default model.
- cholesterol-ester-tridec + H2O → cholesterol + H+ + tridecylic acid in the lysosome. MAR03539 (EC 3.1.1.13), encoded by LIPA or CEL. KEGG R02115; MetaNetX MNXR107315. Closed in the default model.
- cholesterol-ester-myrist + H2O → cholesterol + H+ + myristic acid in the lysosome. MAR03540 (EC 3.1.1.13), encoded by LIPA or CEL. KEGG R02115; MetaNetX MNXR107315. Closed in the default model.
- cholesterol-ester-9-tetrade + H2O → (9E)-tetradecenoic acid + cholesterol + H+ in the lysosome. MAR03541 (EC 3.1.1.13), encoded by LIPA or CEL. KEGG R02115; MetaNetX MNXR107315. Closed in the default model.
- cholesterol-ester-7-tetrade + H2O → (7Z)-tetradecenoic acid + cholesterol + H+ in the lysosome. MAR03542 (EC 3.1.1.13), encoded by LIPA or CEL. KEGG R02115; MetaNetX MNXR107315. Closed in the default model.
- cholesterol-ester-5-tetra + H2O → cholesterol + H+ + physeteric acid in the lysosome. MAR03543 (EC 3.1.1.13), encoded by LIPA or CEL. KEGG R02115; MetaNetX MNXR107315. Closed in the default model.
- cholesterol-ester-penta + H2O → cholesterol + H+ + pentadecylic acid in the lysosome. MAR03544 (EC 3.1.1.13), encoded by LIPA or CEL. KEGG R02115; MetaNetX MNXR107315. Closed in the default model.
- cholesterol-ester-palm + H2O → cholesterol + H+ + palmitate in the lysosome. MAR03545 (EC 3.1.1.13), encoded by LIPA or CEL. PMID 11230747, 8112342. KEGG R02115; MetaNetX MNXR105445, MNXR107315. Closed in the default model.
- cholesterol-ester-7-hexa + H2O → 7-palmitoleic acid + cholesterol + H+ in the lysosome. MAR03546 (EC 3.1.1.13), encoded by LIPA or CEL. KEGG R02115; MetaNetX MNXR107315. Closed in the default model.
- cholesterol-ester-palmn + H2O → cholesterol + H+ + palmitolate in the lysosome. MAR03547 (EC 3.1.1.13), encoded by LIPA or CEL. KEGG R02115; MetaNetX MNXR105446. Closed in the default model.
- cholesterol-ester-hepta + H2O → cholesterol + H+ + margaric acid in the lysosome. MAR03548 (EC 3.1.1.13), encoded by LIPA or CEL. KEGG R02115; MetaNetX MNXR107315. Closed in the default model.
- cholesterol-ester-10-hepta + H2O → (10Z)-heptadecenoic acid + cholesterol + H+ in the lysosome. MAR03549 (EC 3.1.1.13), encoded by LIPA or CEL. KEGG R02115; MetaNetX MNXR107315. Closed in the default model.
- cholesterol-ester-9-heptade + H2O → 9-heptadecylenic acid + cholesterol + H+ in the lysosome. MAR03550 (EC 3.1.1.13), encoded by LIPA or CEL. KEGG R02115; MetaNetX MNXR107315. Closed in the default model.
- cholesterol-ester-stea + H2O → cholesterol + H+ + stearate in the lysosome. MAR03551 (EC 3.1.1.13), encoded by LIPA or CEL. PMID 11230747, 8112342. KEGG R02115; MetaNetX MNXR107315. Closed in the default model.
- cholesterol-ester-ol + H2O → cholesterol + H+ + oleate in the lysosome. MAR03552 (EC 3.1.1.13), encoded by LIPA or CEL. PMID 11230747, 8112342. KEGG R02115; MetaNetX MNXR105447, MNXR107315. Closed in the default model.
- cholesterol-ester-13-octade + H2O → (13Z)-octadecenoic acid + cholesterol + H+ in the lysosome. MAR03553 (EC 3.1.1.13), encoded by LIPA or CEL. KEGG R02115; MetaNetX MNXR107315. Closed in the default model.
- cholesterol-ester-cis-vac + H2O → cholesterol + cis-vaccenic acid + H+ in the lysosome. MAR03554 (EC 3.1.1.13), encoded by LIPA or CEL. KEGG R02115; MetaNetX MNXR107315. Closed in the default model.
- cholesterol-ester-9-octa + H2O → cholesterol + elaidate + H+ in the lysosome. MAR03555 (EC 3.1.1.13), encoded by LIPA or CEL. KEGG R02115; MetaNetX MNXR107315. Closed in the default model.
- cholesterol-ester-7-octade + H2O → (7Z)-octadecenoic acid + cholesterol + H+ in the lysosome. MAR03556 (EC 3.1.1.13), encoded by LIPA or CEL. KEGG R02115; MetaNetX MNXR107315. Closed in the default model.
- cholesterol-ester-6,9-octa + H2O → (6Z,9Z)-octadecadienoic acid + cholesterol + H+ in the lysosome. MAR03557 (EC 3.1.1.13), encoded by LIPA or CEL. KEGG R02115; MetaNetX MNXR107315. Closed in the default model.
- cholesterol-ester-nanode + H2O → cholesterol + H+ + nonadecylic acid in the lysosome. MAR03558 (EC 3.1.1.13), encoded by LIPA or CEL. KEGG R02115; MetaNetX MNXR107315. Closed in the default model.
- cholesterol-ester-eico + H2O → cholesterol + eicosanoate + H+ in the lysosome. MAR03559 (EC 3.1.1.13), encoded by LIPA or CEL. KEGG R02115; MetaNetX MNXR107315. Closed in the default model.
- cholesterol-ester-13-eicose + H2O → (13Z)-eicosenoic acid + cholesterol + H+ in the lysosome. MAR03560 (EC 3.1.1.13), encoded by LIPA or CEL. KEGG R02115; MetaNetX MNXR107315. Closed in the default model.
- cholesterol-ester-11-eico + H2O → cholesterol + cis-gondoic acid + H+ in the lysosome. MAR03561 (EC 3.1.1.13), encoded by LIPA or CEL. KEGG R02115; MetaNetX MNXR107315. Closed in the default model.
- cholesterol-ester-9-eicose + H2O → 9-eicosenoic acid + cholesterol + H+ in the lysosome. MAR03562 (EC 3.1.1.13), encoded by LIPA or CEL. KEGG R02115; MetaNetX MNXR107315. Closed in the default model.
- cholesterol-ester-8,11-eico + H2O → 8,11-eicosadienoic acid + cholesterol + H+ in the lysosome. MAR03563 (EC 3.1.1.13), encoded by LIPA or CEL. KEGG R02115; MetaNetX MNXR107315. Closed in the default model.
- cholesterol-ester-5,8,11-eico + H2O → cholesterol + H+ + mead acid in the lysosome. MAR03564 (EC 3.1.1.13), encoded by LIPA or CEL. KEGG R02115; MetaNetX MNXR107315. Closed in the default model.
- cholesterol-ester-heneico + H2O → cholesterol + H+ + henicosanoic acid in the lysosome. MAR03565 (EC 3.1.1.13), encoded by LIPA or CEL. KEGG R02115; MetaNetX MNXR107315. Closed in the default model.
- cholesterol-ester-docosa + H2O → behenic acid + cholesterol + H+ in the lysosome. MAR03566 (EC 3.1.1.13), encoded by LIPA or CEL. KEGG R02115; MetaNetX MNXR107315. Closed in the default model.
- cholesterol-ester-13-docose + H2O → cholesterol + cis-erucic acid + H+ in the lysosome. MAR03567 (EC 3.1.1.13), encoded by LIPA or CEL. KEGG R02115; MetaNetX MNXR107315. Closed in the default model.
- cholesterol-ester-11-docose + H2O → cholesterol + cis-cetoleic acid + H+ in the lysosome. MAR03568 (EC 3.1.1.13), encoded by LIPA or CEL. KEGG R02115; MetaNetX MNXR107315. Closed in the default model.
- cholesterol-ester-trico + H2O → cholesterol + H+ + tricosanoic acid in the lysosome. MAR03569 (EC 3.1.1.13), encoded by LIPA or CEL. KEGG R02115; MetaNetX MNXR107315. Closed in the default model.
- cholesterol-ester-tetraco + H2O → cholesterol + H+ + lignocerate in the lysosome. MAR03570 (EC 3.1.1.13), encoded by LIPA or CEL. KEGG R02115; MetaNetX MNXR107315. Closed in the default model.
- cholesterol-ester-15-tetra + H2O → cholesterol + H+ + nervonic acid in the lysosome. MAR03571 (EC 3.1.1.13), encoded by LIPA or CEL. KEGG R02115; MetaNetX MNXR107315. Closed in the default model.
- cholesterol-ester-hexacosa + H2O → cerotic acid + cholesterol + H+ in the lysosome. MAR03572 (EC 3.1.1.13), encoded by LIPA or CEL. KEGG R02115; MetaNetX MNXR107315. Closed in the default model.
- cholesterol-ester-hexecose + H2O → cholesterol + H+ + ximenic acid in the lysosome. MAR03573 (EC 3.1.1.13), encoded by LIPA or CEL. KEGG R02115; MetaNetX MNXR107315. Closed in the default model.
- cholesterol-ester-linolen + H2O → cholesterol + H+ + linolenate in the lysosome. MAR03574 (EC 3.1.1.13), encoded by LIPA or CEL. KEGG R02115; MetaNetX MNXR107315. Closed in the default model.
- cholesterol-ester-6,9,12,15-octa + H2O → cholesterol + H+ + stearidonic acid in the lysosome. MAR03575 (EC 3.1.1.13), encoded by LIPA or CEL. KEGG R02115; MetaNetX MNXR107315. Closed in the default model.
- cholesterol-ester-8,11,14,17-eico + H2O → cholesterol + H+ + omega-3-arachidonic acid in the lysosome. MAR03576 (EC 3.1.1.13), encoded by LIPA or CEL. KEGG R02115; MetaNetX MNXR107315. Closed in the default model.
- cholesterol-ester-5,8,11,14,17-eico + H2O → cholesterol + EPA + H+ in the lysosome. MAR03577 (EC 3.1.1.13), encoded by LIPA or CEL. KEGG R02115; MetaNetX MNXR107315. Closed in the default model.
- cholesterol-ester-7,10,13,16,19-docosa + H2O → cholesterol + DPA + H+ in the lysosome. MAR03578 (EC 3.1.1.13), encoded by LIPA or CEL. KEGG R02115; MetaNetX MNXR107315. Closed in the default model.
- cholesterol-ester-9,12,15,18,21-tetra + H2O → (9Z,12Z,15Z,18Z,21Z)-TPA + cholesterol + H+ in the lysosome. MAR03579 (EC 3.1.1.13), encoded by LIPA or CEL. KEGG R02115; MetaNetX MNXR107315. Closed in the default model.
- cholesterol-ester-6,9,12,15,18,21-tetra + H2O → (6Z,9Z,12Z,15Z,18Z,21Z)-THA + cholesterol + H+ in the lysosome. MAR03580 (EC 3.1.1.13), encoded by LIPA or CEL. KEGG R02115; MetaNetX MNXR107315. Closed in the default model.
- cholesterol-ester-4,7,10,13,16,19-doco + H2O → cholesterol + DHA + H+ in the lysosome. MAR03581 (EC 3.1.1.13), encoded by LIPA or CEL. KEGG R02115; MetaNetX MNXR107315. Closed in the default model.
- cholesterol-ester-11,14,17-eico + H2O → (11Z,14Z,17Z)-eicosatrienoic acid + cholesterol + H+ in the lysosome. MAR03582 (EC 3.1.1.13), encoded by LIPA or CEL. KEGG R02115; MetaNetX MNXR107315. Closed in the default model.
- cholesterol-ester-13,16,19-doco + H2O → 13,16,19-docosatrienoic acid + cholesterol + H+ in the lysosome. MAR03583 (EC 3.1.1.13), encoded by LIPA or CEL. KEGG R02115; MetaNetX MNXR107315. Closed in the default model.
- cholesterol-ester-10,13,16,19-docosa + H2O → 10,13,16,19-docosatetraenoic acid + cholesterol + H+ in the lysosome. MAR03584 (EC 3.1.1.13), encoded by LIPA or CEL. KEGG R02115; MetaNetX MNXR107315. Closed in the default model.
- cholesterol-ester-12,15,18,21-tetracosa + H2O → 12,15,18,21-tetracosatetraenoic acid + cholesterol + H+ in the lysosome. MAR03585 (EC 3.1.1.13), encoded by LIPA or CEL. KEGG R02115; MetaNetX MNXR107315. Closed in the default model.
- cholesterol-ester-lin + H2O → cholesterol + H+ + linoleate in the lysosome. MAR03586 (EC 3.1.1.13), encoded by LIPA or CEL. PMID 11230747, 8112342. KEGG R02115; MetaNetX MNXR105448, MNXR107315. Closed in the default model.
- cholesterol-ester-gamma-lin + H2O → cholesterol + gamma-linolenate + H+ in the lysosome. MAR03587 (EC 3.1.1.13), encoded by LIPA or CEL. KEGG R02115; MetaNetX MNXR107315. Closed in the default model.
- cholesterol-ester-dihomo-gamma + H2O → cholesterol + dihomo-gamma-linolenate + H+ in the lysosome. MAR03588 (EC 3.1.1.13), encoded by LIPA or CEL. KEGG R02115; MetaNetX MNXR107315. Closed in the default model.
- cholesterol-ester-arach + H2O → arachidonate + cholesterol + H+ in the lysosome. MAR03589 (EC 3.1.1.13), encoded by LIPA or CEL. PMID 11230747, 8112342. KEGG R02115; MetaNetX MNXR105451, MNXR107315. Closed in the default model.
- cholesterol-ester-7,10,13,16-docosa + H2O → adrenic acid + cholesterol + H+ in the lysosome. MAR03590 (EC 3.1.1.13), encoded by LIPA or CEL. KEGG R02115; MetaNetX MNXR107315. Closed in the default model.
- cholesterol-ester-9,12,15,18-tetraco + H2O → (9Z,12Z,15Z,18Z)-TTA + cholesterol + H+ in the lysosome. MAR03591 (EC 3.1.1.13), encoded by LIPA or CEL. KEGG R02115; MetaNetX MNXR107315. Closed in the default model.
- cholesterol-ester-6,9,12,15,18-tetraco + H2O → (6Z,9Z,12Z,15Z,18Z)-TPA + cholesterol + H+ in the lysosome. MAR03592 (EC 3.1.1.13), encoded by LIPA or CEL. KEGG R02115; MetaNetX MNXR107315. Closed in the default model.
- cholesterol-ester-4,7,10,13,16-docosa + H2O → (4Z,7Z,10Z,13Z,16Z)-DPA + cholesterol + H+ in the lysosome. MAR03593 (EC 3.1.1.13), encoded by LIPA or CEL. KEGG R02115; MetaNetX MNXR107315. Closed in the default model.
- cholesterol-ester-11,14-eicosa + H2O → (11Z,14Z)-eicosadienoic acid + cholesterol + H+ in the lysosome. MAR03594 (EC 3.1.1.13), encoded by LIPA or CEL. KEGG R02115; MetaNetX MNXR107315. Closed in the default model.
- cholesterol-ester-13,16-docosa + H2O → (13Z,16Z)-docosadienoic acid + cholesterol + H+ in the lysosome. MAR03595 (EC 3.1.1.13), encoded by LIPA or CEL. KEGG R02115; MetaNetX MNXR107315. Closed in the default model.
- cholesterol-ester-10,13,16-docosa + H2O → 10,13,16-docosatriynoic acid + cholesterol + H+ in the lysosome. MAR03596 (EC 3.1.1.13), encoded by LIPA or CEL. KEGG R02115; MetaNetX MNXR107315. Closed in the default model.
- cholesterol + lauroyl-CoA → cholesterol-ester-laur + CoA in the endoplasmic reticulum. MAR03625 (EC 2.3.1.26), encoded by SOAT1 or SOAT2. KEGG R01461; MetaNetX MNXR107008. Closed in the default model.
- cholesterol-ester-laur + H2O → cholesterol + H+ + lauric acid in the endoplasmic reticulum. MAR03684 (EC 3.1.1.13), encoded by LIPA or CEL. KEGG R02115; MetaNetX MNXR107315. Closed in the default model.
- cholesterol + tridecanoyl-CoA → cholesterol-ester-tridec + CoA in the endoplasmic reticulum. MAR03626 (EC 2.3.1.26), encoded by SOAT1 or SOAT2. KEGG R01461; MetaNetX MNXR107008. Closed in the default model.
- cholesterol-ester-tridec + H2O → cholesterol + H+ + tridecylic acid in the endoplasmic reticulum. MAR03685 (EC 3.1.1.13), encoded by LIPA or CEL. KEGG R02115; MetaNetX MNXR107315. Closed in the default model.
- cholesterol + myristoyl-CoA → cholesterol-ester-myrist + CoA in the endoplasmic reticulum. MAR03627 (EC 2.3.1.26), encoded by SOAT1 or SOAT2. KEGG R01461; MetaNetX MNXR107008. Closed in the default model.
- cholesterol-ester-myrist + H2O → cholesterol + H+ + myristic acid in the endoplasmic reticulum. MAR03686 (EC 3.1.1.13), encoded by LIPA or CEL. KEGG R02115; MetaNetX MNXR107315. Closed in the default model.
- (9E)-tetradecenoyl-CoA + cholesterol → cholesterol-ester-9-tetrade + CoA in the endoplasmic reticulum. MAR03628 (EC 2.3.1.26), encoded by SOAT1 or SOAT2. KEGG R01461; MetaNetX MNXR107008. Closed in the default model.
- cholesterol-ester-9-tetrade + H2O → (9E)-tetradecenoic acid + cholesterol + H+ in the endoplasmic reticulum. MAR03687 (EC 3.1.1.13), encoded by LIPA or CEL. KEGG R02115; MetaNetX MNXR107315. Closed in the default model.
- (7Z)-tetradecenoyl-CoA + cholesterol → cholesterol-ester-7-tetrade + CoA in the endoplasmic reticulum. MAR03629 (EC 2.3.1.26), encoded by SOAT1 or SOAT2. KEGG R01461; MetaNetX MNXR107008. Closed in the default model.
- cholesterol-ester-7-tetrade + H2O → (7Z)-tetradecenoic acid + cholesterol + H+ in the endoplasmic reticulum. MAR03688 (EC 3.1.1.13), encoded by LIPA or CEL. KEGG R02115; MetaNetX MNXR107315. Closed in the default model.
- 5-tetradecenoyl-CoA + cholesterol → cholesterol-ester-5-tetra + CoA in the endoplasmic reticulum. MAR03630 (EC 2.3.1.26), encoded by SOAT1 or SOAT2. KEGG R01461; MetaNetX MNXR107008. Closed in the default model.
- cholesterol-ester-5-tetra + H2O → cholesterol + H+ + physeteric acid in the endoplasmic reticulum. MAR03689 (EC 3.1.1.13), encoded by LIPA or CEL. KEGG R02115; MetaNetX MNXR107315. Closed in the default model.
- cholesterol + pentadecanoyl-CoA → cholesterol-ester-penta + CoA in the endoplasmic reticulum. MAR03631 (EC 2.3.1.26), encoded by SOAT1 or SOAT2. KEGG R01461; MetaNetX MNXR107008. Closed in the default model.
- cholesterol-ester-penta + H2O → cholesterol + H+ + pentadecylic acid in the endoplasmic reticulum. MAR03690 (EC 3.1.1.13), encoded by LIPA or CEL. KEGG R02115; MetaNetX MNXR107315. Closed in the default model.
- cholesterol + palmitoyl-CoA → cholesterol-ester-palm + CoA in the endoplasmic reticulum. MAR03632 (EC 2.3.1.26), encoded by SOAT1 or SOAT2. PMID 2760547, 7822296, 9242919. KEGG R01461; MetaNetX MNXR105438, MNXR107008. Closed in the default model.
- cholesterol-ester-palm + H2O → cholesterol + H+ + palmitate in the endoplasmic reticulum. MAR03691 (EC 3.1.1.13), encoded by LIPA or CEL. PMID 11230747, 8112342. KEGG R02115; MetaNetX MNXR105445, MNXR107315. Closed in the default model.
- 7-hexadecenoyl-CoA + cholesterol → cholesterol-ester-7-hexa + CoA in the endoplasmic reticulum. MAR03633 (EC 2.3.1.26), encoded by SOAT1 or SOAT2. KEGG R01461; MetaNetX MNXR107008. Closed in the default model.
- cholesterol-ester-7-hexa + H2O → 7-palmitoleic acid + cholesterol + H+ in the endoplasmic reticulum. MAR03692 (EC 3.1.1.13), encoded by LIPA or CEL. KEGG R02115; MetaNetX MNXR107315. Closed in the default model.
- cholesterol + palmitoleoyl-CoA → cholesterol-ester-palmn + CoA in the endoplasmic reticulum. MAR03634 (EC 2.3.1.26), encoded by SOAT1 or SOAT2. PMID 2760547, 7822296, 9242919. KEGG R01461; MetaNetX MNXR105439, MNXR107008. Closed in the default model.
- cholesterol-ester-palmn + H2O → cholesterol + H+ + palmitolate in the endoplasmic reticulum. MAR03693 (EC 3.1.1.13), encoded by LIPA or CEL. PMID 11230747, 8112342. KEGG R02115; MetaNetX MNXR105446, MNXR107315. Closed in the default model.
- cholesterol + heptadecanoyl-CoA → cholesterol-ester-hepta + CoA in the endoplasmic reticulum. MAR03635 (EC 2.3.1.26), encoded by SOAT1 or SOAT2. KEGG R01461; MetaNetX MNXR107008. Closed in the default model.
- cholesterol-ester-hepta + H2O → cholesterol + H+ + margaric acid in the endoplasmic reticulum. MAR03694 (EC 3.1.1.13), encoded by LIPA or CEL. KEGG R02115; MetaNetX MNXR107315. Closed in the default model.
- (10Z)-heptadecenoyl-CoA + cholesterol → cholesterol-ester-10-hepta + CoA in the endoplasmic reticulum. MAR03636 (EC 2.3.1.26), encoded by SOAT1 or SOAT2. KEGG R01461; MetaNetX MNXR107008. Closed in the default model.
- cholesterol-ester-10-hepta + H2O → (10Z)-heptadecenoic acid + cholesterol + H+ in the endoplasmic reticulum. MAR03695 (EC 3.1.1.13), encoded by LIPA or CEL. KEGG R02115; MetaNetX MNXR107315. Closed in the default model.
- 9-heptadecenoyl-CoA + cholesterol → cholesterol-ester-9-heptade + CoA in the endoplasmic reticulum. MAR03637 (EC 2.3.1.26), encoded by SOAT1 or SOAT2. KEGG R01461; MetaNetX MNXR107008. Closed in the default model.
- cholesterol-ester-9-heptade + H2O → 9-heptadecylenic acid + cholesterol + H+ in the endoplasmic reticulum. MAR03696 (EC 3.1.1.13), encoded by LIPA or CEL. KEGG R02115; MetaNetX MNXR107315. Closed in the default model.
- cholesterol + stearoyl-CoA → cholesterol-ester-stea + CoA in the endoplasmic reticulum. MAR03638 (EC 2.3.1.26), encoded by SOAT1 or SOAT2. PMID 2760547, 7822296, 9242919. KEGG R01461; MetaNetX MNXR107008. Closed in the default model.
- cholesterol-ester-stea + H2O → cholesterol + H+ + stearate in the endoplasmic reticulum. MAR03697 (EC 3.1.1.13), encoded by LIPA or CEL. PMID 11230747, 8112342. KEGG R02115; MetaNetX MNXR107315. Closed in the default model.
- (13Z)-octadecenoyl-CoA + cholesterol → cholesterol-ester-13-octade + CoA in the endoplasmic reticulum. MAR03639 (EC 2.3.1.26), encoded by SOAT1 or SOAT2. KEGG R01461; MetaNetX MNXR107008. Closed in the default model.
- cholesterol-ester-13-octade + H2O → (13Z)-octadecenoic acid + cholesterol + H+ in the endoplasmic reticulum. MAR03698 (EC 3.1.1.13), encoded by LIPA or CEL. KEGG R02115; MetaNetX MNXR107315. Closed in the default model.
- cholesterol + cis-vaccenoyl-CoA → cholesterol-ester-cis-vac + CoA in the endoplasmic reticulum. MAR03640 (EC 2.3.1.26), encoded by SOAT1 or SOAT2. KEGG R01461; MetaNetX MNXR107008. Closed in the default model.
- cholesterol-ester-cis-vac + H2O → cholesterol + cis-vaccenic acid + H+ in the endoplasmic reticulum. MAR03699 (EC 3.1.1.13), encoded by LIPA or CEL. KEGG R02115; MetaNetX MNXR107315. Closed in the default model.
- cholesterol + oleoyl-CoA → cholesterol-ester-ol + CoA in the endoplasmic reticulum. MAR03641 (EC 2.3.1.26), encoded by SOAT1 or SOAT2. PMID 2760547, 7822296, 9242919. KEGG R01461; MetaNetX MNXR105440, MNXR107008. Closed in the default model.
- cholesterol-ester-ol + H2O → cholesterol + H+ + oleate in the endoplasmic reticulum. MAR03700 (EC 3.1.1.13), encoded by LIPA or CEL. PMID 11230747, 8112342. KEGG R02115; MetaNetX MNXR105447, MNXR107315. Closed in the default model.
- (9E)-octadecenoyl-CoA + cholesterol → cholesterol-ester-9-octa + CoA in the endoplasmic reticulum. MAR03642 (EC 2.3.1.26), encoded by SOAT1 or SOAT2. KEGG R01461; MetaNetX MNXR107008. Closed in the default model.
- cholesterol-ester-9-octa + H2O → cholesterol + elaidate + H+ in the endoplasmic reticulum. MAR03701 (EC 3.1.1.13), encoded by LIPA or CEL. KEGG R02115; MetaNetX MNXR107315. Closed in the default model.
- (7Z)-octadecenoyl-CoA + cholesterol → cholesterol-ester-7-octade + CoA in the endoplasmic reticulum. MAR03643 (EC 2.3.1.26), encoded by SOAT1 or SOAT2. KEGG R01461; MetaNetX MNXR107008. Closed in the default model.
- (6Z,9Z)-octadecadienoyl-CoA + cholesterol → cholesterol-ester-6,9-octa + CoA in the endoplasmic reticulum. MAR03644 (EC 2.3.1.26), encoded by SOAT1 or SOAT2. KEGG R01461; MetaNetX MNXR107008. Closed in the default model.
- cholesterol-ester-6,9-octa + H2O → (6Z,9Z)-octadecadienoic acid + cholesterol + H+ in the endoplasmic reticulum. MAR03703 (EC 3.1.1.13), encoded by LIPA or CEL. KEGG R02115; MetaNetX MNXR107315. Closed in the default model.
- cholesterol + nonadecanoyl-CoA → cholesterol-ester-nanode + CoA in the endoplasmic reticulum. MAR03645 (EC 2.3.1.26), encoded by SOAT1 or SOAT2. KEGG R01461; MetaNetX MNXR107008. Closed in the default model.
- cholesterol-ester-nanode + H2O → cholesterol + H+ + nonadecylic acid in the endoplasmic reticulum. MAR03704 (EC 3.1.1.13), encoded by LIPA or CEL. KEGG R02115; MetaNetX MNXR107315. Closed in the default model.
- cholesterol + eicosanoyl-CoA → cholesterol-ester-eico + CoA in the endoplasmic reticulum. MAR03646 (EC 2.3.1.26), encoded by SOAT1 or SOAT2. KEGG R01461; MetaNetX MNXR107008. Closed in the default model.
- cholesterol-ester-eico + H2O → cholesterol + eicosanoate + H+ in the endoplasmic reticulum. MAR03705 (EC 3.1.1.13), encoded by LIPA or CEL. KEGG R02115; MetaNetX MNXR107315. Closed in the default model.
- (13Z)-eicosenoyl-CoA + cholesterol → cholesterol-ester-13-eicose + CoA in the endoplasmic reticulum. MAR03647 (EC 2.3.1.26), encoded by SOAT1 or SOAT2. KEGG R01461; MetaNetX MNXR107008. Closed in the default model.
- cholesterol-ester-13-eicose + H2O → (13Z)-eicosenoic acid + cholesterol + H+ in the endoplasmic reticulum. MAR03706 (EC 3.1.1.13), encoded by LIPA or CEL. KEGG R02115; MetaNetX MNXR107315. Closed in the default model.
- (11Z)-eicosenoyl-CoA + cholesterol → cholesterol-ester-11-eico + CoA in the endoplasmic reticulum. MAR03648 (EC 2.3.1.26), encoded by SOAT1 or SOAT2. KEGG R01461; MetaNetX MNXR107008. Closed in the default model.
- cholesterol-ester-11-eico + H2O → cholesterol + cis-gondoic acid + H+ in the endoplasmic reticulum. MAR03707 (EC 3.1.1.13), encoded by LIPA or CEL. KEGG R02115; MetaNetX MNXR107315. Closed in the default model.
- 9-eicosenoyl-CoA + cholesterol → cholesterol-ester-9-eicose + CoA in the endoplasmic reticulum. MAR03649 (EC 2.3.1.26), encoded by SOAT1 or SOAT2. KEGG R01461; MetaNetX MNXR107008. Closed in the default model.
- cholesterol-ester-9-eicose + H2O → 9-eicosenoic acid + cholesterol + H+ in the endoplasmic reticulum. MAR03708 (EC 3.1.1.13), encoded by LIPA or CEL. KEGG R02115; MetaNetX MNXR107315. Closed in the default model.
- (8Z,11Z)-eicosadienoyl-CoA + cholesterol → cholesterol-ester-8,11-eico + CoA in the endoplasmic reticulum. MAR03650 (EC 2.3.1.26), encoded by SOAT1 or SOAT2. KEGG R01461; MetaNetX MNXR107008. Closed in the default model.
- cholesterol-ester-8,11-eico + H2O → 8,11-eicosadienoic acid + cholesterol + H+ in the endoplasmic reticulum. MAR03709 (EC 3.1.1.13), encoded by LIPA or CEL. KEGG R02115; MetaNetX MNXR107315. Closed in the default model.
- (5Z,8Z,11Z)-eicosatrienoyl-CoA + cholesterol → cholesterol-ester-5,8,11-eico + CoA in the endoplasmic reticulum. MAR03651 (EC 2.3.1.26), encoded by SOAT1 or SOAT2. KEGG R01461; MetaNetX MNXR107008. Closed in the default model.
- cholesterol-ester-5,8,11-eico + H2O → cholesterol + H+ + mead acid in the endoplasmic reticulum. MAR03710 (EC 3.1.1.13), encoded by LIPA or CEL. KEGG R02115; MetaNetX MNXR107315. Closed in the default model.
- cholesterol + heneicosanoyl-CoA → cholesterol-ester-heneico + CoA in the endoplasmic reticulum. MAR03652 (EC 2.3.1.26), encoded by SOAT1 or SOAT2. KEGG R01461; MetaNetX MNXR107008. Closed in the default model.
- cholesterol-ester-heneico + H2O → cholesterol + H+ + henicosanoic acid in the endoplasmic reticulum. MAR03711 (EC 3.1.1.13), encoded by LIPA or CEL. KEGG R02115; MetaNetX MNXR107315. Closed in the default model.
- cholesterol + docosanoyl-CoA → cholesterol-ester-docosa + CoA in the endoplasmic reticulum. MAR03653 (EC 2.3.1.26), encoded by SOAT1 or SOAT2. KEGG R01461; MetaNetX MNXR107008. Closed in the default model.
- cholesterol-ester-docosa + H2O → behenic acid + cholesterol + H+ in the endoplasmic reticulum. MAR03712 (EC 3.1.1.13), encoded by LIPA or CEL. KEGG R02115; MetaNetX MNXR107315. Closed in the default model.
- (13Z)-docosenoyl-CoA + cholesterol → cholesterol-ester-13-docose + CoA in the endoplasmic reticulum. MAR03654 (EC 2.3.1.26), encoded by SOAT1 or SOAT2. KEGG R01461; MetaNetX MNXR107008. Closed in the default model.
- cholesterol-ester-13-docose + H2O → cholesterol + cis-erucic acid + H+ in the endoplasmic reticulum. MAR03713 (EC 3.1.1.13), encoded by LIPA or CEL. KEGG R02115; MetaNetX MNXR107315. Closed in the default model.
- (11Z)-docosenoyl-CoA + cholesterol → cholesterol-ester-11-docose + CoA in the endoplasmic reticulum. MAR03655 (EC 2.3.1.26), encoded by SOAT1 or SOAT2. KEGG R01461; MetaNetX MNXR107008. Closed in the default model.
- cholesterol-ester-11-docose + H2O → cholesterol + cis-cetoleic acid + H+ in the endoplasmic reticulum. MAR03714 (EC 3.1.1.13), encoded by LIPA or CEL. KEGG R02115; MetaNetX MNXR107315. Closed in the default model.
- cholesterol + tricosanoyl-CoA → cholesterol-ester-trico + CoA in the endoplasmic reticulum. MAR03656 (EC 2.3.1.26), encoded by SOAT1 or SOAT2. KEGG R01461; MetaNetX MNXR107008. Closed in the default model.
- cholesterol-ester-trico + H2O → cholesterol + H+ + tricosanoic acid in the endoplasmic reticulum. MAR03715 (EC 3.1.1.13), encoded by LIPA or CEL. KEGG R02115; MetaNetX MNXR107315. Closed in the default model.
- cholesterol + tetracosanoyl-CoA → cholesterol-ester-tetraco + CoA in the endoplasmic reticulum. MAR03657 (EC 2.3.1.26), encoded by SOAT1 or SOAT2. KEGG R01461; MetaNetX MNXR107008. Closed in the default model.
- cholesterol-ester-tetraco + H2O → cholesterol + H+ + lignocerate in the endoplasmic reticulum. MAR03716 (EC 3.1.1.13), encoded by LIPA or CEL. KEGG R02115; MetaNetX MNXR107315. Closed in the default model.
- (15Z)-tetracosenoyl-CoA + cholesterol → cholesterol-ester-15-tetra + CoA in the endoplasmic reticulum. MAR03658 (EC 2.3.1.26), encoded by SOAT1 or SOAT2. KEGG R01461; MetaNetX MNXR107008. Closed in the default model.
- cholesterol-ester-15-tetra + H2O → cholesterol + H+ + nervonic acid in the endoplasmic reticulum. MAR03717 (EC 3.1.1.13), encoded by LIPA or CEL. KEGG R02115; MetaNetX MNXR107315. Closed in the default model.
- cholesterol + hexacosanoyl-CoA → cholesterol-ester-hexacosa + CoA in the endoplasmic reticulum. MAR03659 (EC 2.3.1.26), encoded by SOAT1 or SOAT2. KEGG R01461; MetaNetX MNXR107008. Closed in the default model.
- cholesterol-ester-hexacosa + H2O → cerotic acid + cholesterol + H+ in the endoplasmic reticulum. MAR03718 (EC 3.1.1.13), encoded by LIPA or CEL. KEGG R02115; MetaNetX MNXR107315. Closed in the default model.
- cholesterol + hexacosenoyl-CoA → cholesterol-ester-hexecose + CoA in the endoplasmic reticulum. MAR03660 (EC 2.3.1.26), encoded by SOAT1 or SOAT2. KEGG R01461; MetaNetX MNXR107008. Closed in the default model.
- cholesterol-ester-hexecose + H2O → cholesterol + H+ + ximenic acid in the endoplasmic reticulum. MAR03719 (EC 3.1.1.13), encoded by LIPA or CEL. KEGG R02115; MetaNetX MNXR107315. Closed in the default model.
- cholesterol + linolenoyl-CoA → cholesterol-ester-linolen + CoA in the endoplasmic reticulum. MAR03661 (EC 2.3.1.26), encoded by SOAT1 or SOAT2. PMID 2760547, 7822296, 9242919. KEGG R01461; MetaNetX MNXR105442, MNXR107008. Closed in the default model.
- cholesterol-ester-linolen + H2O → cholesterol + H+ + linolenate in the endoplasmic reticulum. MAR03720 (EC 3.1.1.13), encoded by LIPA or CEL. PMID 11230747, 8112342. KEGG R02115; MetaNetX MNXR105449, MNXR107315. Closed in the default model.
- (6Z,9Z,12Z,15Z)-octadecatetraenoyl-CoA + cholesterol → cholesterol-ester-6,9,12,15-octa + CoA in the endoplasmic reticulum. MAR03662 (EC 2.3.1.26), encoded by SOAT1 or SOAT2. KEGG R01461; MetaNetX MNXR107008. Closed in the default model.
- cholesterol-ester-6,9,12,15-octa + H2O → cholesterol + H+ + stearidonic acid in the endoplasmic reticulum. MAR03721 (EC 3.1.1.13), encoded by LIPA or CEL. KEGG R02115; MetaNetX MNXR107315. Closed in the default model.
- (8Z,11Z,14Z,17Z)-eicosatetraenoyl-CoA + cholesterol → cholesterol-ester-8,11,14,17-eico + CoA in the endoplasmic reticulum. MAR03663 (EC 2.3.1.26), encoded by SOAT1 or SOAT2. KEGG R01461; MetaNetX MNXR107008. Closed in the default model.
- cholesterol-ester-8,11,14,17-eico + H2O → cholesterol + H+ + omega-3-arachidonic acid in the endoplasmic reticulum. MAR03722 (EC 3.1.1.13), encoded by LIPA or CEL. KEGG R02115; MetaNetX MNXR107315. Closed in the default model.
- (5Z,8Z,11Z,14Z,17Z)-eicosapentaenoyl-CoA + cholesterol → cholesterol-ester-5,8,11,14,17-eico + CoA in the endoplasmic reticulum. MAR03664 (EC 2.3.1.26), encoded by SOAT1 or SOAT2. KEGG R01461; MetaNetX MNXR107008. Closed in the default model.
- cholesterol-ester-5,8,11,14,17-eico + H2O → cholesterol + EPA + H+ in the endoplasmic reticulum. MAR03723 (EC 3.1.1.13), encoded by LIPA or CEL. KEGG R02115; MetaNetX MNXR107315. Closed in the default model.
- (7Z,10Z,13Z,16Z,19Z)-docosapentaenoyl-CoA + cholesterol → cholesterol-ester-7,10,13,16,19-docosa + CoA in the endoplasmic reticulum. MAR03665 (EC 2.3.1.26), encoded by SOAT1 or SOAT2. KEGG R01461; MetaNetX MNXR107008. Closed in the default model.
- cholesterol-ester-7,10,13,16,19-docosa + H2O → cholesterol + DPA + H+ in the endoplasmic reticulum. MAR03724 (EC 3.1.1.13), encoded by LIPA or CEL. KEGG R02115; MetaNetX MNXR107315. Closed in the default model.
- (9Z,12Z,15Z,18Z,21Z)-tetracosapentaenoyl-CoA + cholesterol → cholesterol-ester-9,12,15,18,21-tetra + CoA in the endoplasmic reticulum. MAR03666 (EC 2.3.1.26), encoded by SOAT1 or SOAT2. KEGG R01461; MetaNetX MNXR107008. Closed in the default model.
- cholesterol-ester-9,12,15,18,21-tetra + H2O → (9Z,12Z,15Z,18Z,21Z)-TPA + cholesterol + H+ in the endoplasmic reticulum. MAR03725 (EC 3.1.1.13), encoded by LIPA or CEL. KEGG R02115; MetaNetX MNXR107315. Closed in the default model.
- (6Z,9Z,12Z,15Z,18Z,21Z)-tetracosahexaenoyl-CoA + cholesterol → cholesterol-ester-6,9,12,15,18,21-tetra + CoA in the endoplasmic reticulum. MAR03667 (EC 2.3.1.26), encoded by SOAT1 or SOAT2. KEGG R01461; MetaNetX MNXR107008. Closed in the default model.
- cholesterol-ester-6,9,12,15,18,21-tetra + H2O → (6Z,9Z,12Z,15Z,18Z,21Z)-THA + cholesterol + H+ in the endoplasmic reticulum. MAR03726 (EC 3.1.1.13), encoded by LIPA or CEL. KEGG R02115; MetaNetX MNXR107315. Closed in the default model.
- (4Z,7Z,10Z,13Z,16Z,19Z)-docosahexaenoyl-CoA + cholesterol → cholesterol-ester-4,7,10,13,16,19-doco + CoA in the endoplasmic reticulum. MAR03668 (EC 2.3.1.26), encoded by SOAT1 or SOAT2. KEGG R01461; MetaNetX MNXR107008. Closed in the default model.
- cholesterol-ester-4,7,10,13,16,19-doco + H2O → cholesterol + DHA + H+ in the endoplasmic reticulum. MAR03727 (EC 3.1.1.13), encoded by LIPA or CEL. KEGG R02115; MetaNetX MNXR107315. Closed in the default model.
- (11Z,14Z,17Z)-eicosatrienoyl-CoA + cholesterol → cholesterol-ester-11,14,17-eico + CoA in the endoplasmic reticulum. MAR03669 (EC 2.3.1.26), encoded by SOAT1 or SOAT2. KEGG R01461; MetaNetX MNXR107008. Closed in the default model.
- cholesterol-ester-11,14,17-eico + H2O → (11Z,14Z,17Z)-eicosatrienoic acid + cholesterol + H+ in the endoplasmic reticulum. MAR03728 (EC 3.1.1.13), encoded by LIPA or CEL. KEGG R02115; MetaNetX MNXR107315. Closed in the default model.
- 13,16,19-docosatrienoyl-CoA + cholesterol → cholesterol-ester-13,16,19-doco + CoA in the endoplasmic reticulum. MAR03670 (EC 2.3.1.26), encoded by SOAT1 or SOAT2. KEGG R01461; MetaNetX MNXR107008. Closed in the default model.
- cholesterol-ester-13,16,19-doco + H2O → 13,16,19-docosatrienoic acid + cholesterol + H+ in the endoplasmic reticulum. MAR03729 (EC 3.1.1.13), encoded by LIPA or CEL. KEGG R02115; MetaNetX MNXR107315. Closed in the default model.
- 10,13,16,19-docosatetraenoyl-CoA + cholesterol → cholesterol-ester-10,13,16,19-docosa + CoA in the endoplasmic reticulum. MAR03671 (EC 2.3.1.26), encoded by SOAT1 or SOAT2. KEGG R01461; MetaNetX MNXR107008. Closed in the default model.
- 12,15,18,21-tetracosatetraenoyl-CoA + cholesterol → cholesterol-ester-12,15,18,21-tetracosa + CoA in the endoplasmic reticulum. MAR03672 (EC 2.3.1.26), encoded by SOAT1 or SOAT2. KEGG R01461; MetaNetX MNXR107008. Closed in the default model.
- cholesterol + linoleoyl-CoA → cholesterol-ester-lin + CoA in the endoplasmic reticulum. MAR03673 (EC 2.3.1.26), encoded by SOAT1 or SOAT2. PMID 2760547, 7822296, 9242919. KEGG R01461; MetaNetX MNXR105441, MNXR107008. Closed in the default model.
- cholesterol-ester-lin + H2O → cholesterol + H+ + linoleate in the endoplasmic reticulum. MAR03732 (EC 3.1.1.13), encoded by LIPA or CEL. PMID 11230747, 8112342. KEGG R02115; MetaNetX MNXR105448, MNXR107315. Closed in the default model.
- cholesterol + gamma-linolenoyl-CoA → cholesterol-ester-gamma-lin + CoA in the endoplasmic reticulum. MAR03674 (EC 2.3.1.26), encoded by SOAT1 or SOAT2. PMID 2760547, 7822296, 9242919. KEGG R01461; MetaNetX MNXR105443, MNXR107008. Closed in the default model.
- cholesterol-ester-gamma-lin + H2O → cholesterol + gamma-linolenate + H+ in the endoplasmic reticulum. MAR03733 (EC 3.1.1.13), encoded by LIPA or CEL. PMID 11230747, 8112342. KEGG R02115; MetaNetX MNXR105450, MNXR107315. Closed in the default model.
- cholesterol + dihomo-gamma-linolenoyl-CoA → cholesterol-ester-dihomo-gamma + CoA in the endoplasmic reticulum. MAR03675 (EC 2.3.1.26), encoded by SOAT1 or SOAT2. KEGG R01461; MetaNetX MNXR107008. Closed in the default model.
- cholesterol-ester-dihomo-gamma + H2O → cholesterol + dihomo-gamma-linolenate + H+ in the endoplasmic reticulum. MAR03734 (EC 3.1.1.13), encoded by LIPA or CEL. KEGG R02115; MetaNetX MNXR107315. Closed in the default model.
- arachidonyl-CoA + cholesterol → cholesterol-ester-arach + CoA in the endoplasmic reticulum. MAR03676 (EC 2.3.1.26), encoded by SOAT1 or SOAT2. PMID 2760547, 7822296, 9242919. KEGG R01461; MetaNetX MNXR105444, MNXR107008. Closed in the default model.
- cholesterol-ester-arach + H2O → arachidonate + cholesterol + H+ in the endoplasmic reticulum. MAR03735 (EC 3.1.1.13), encoded by LIPA or CEL. PMID 11230747, 8112342. KEGG R02115; MetaNetX MNXR105451, MNXR107315. Closed in the default model.
- (7Z,10Z,13Z,16Z)-docosatetraenoyl-CoA + cholesterol → cholesterol-ester-7,10,13,16-docosa + CoA in the endoplasmic reticulum. MAR03677 (EC 2.3.1.26), encoded by SOAT1 or SOAT2. KEGG R01461; MetaNetX MNXR107008. Closed in the default model.
- cholesterol-ester-7,10,13,16-docosa + H2O → adrenic acid + cholesterol + H+ in the endoplasmic reticulum. MAR03736 (EC 3.1.1.13), encoded by LIPA or CEL. KEGG R02115; MetaNetX MNXR107315. Closed in the default model.
- (9Z,12Z,15Z,18Z)-tetracosatetraenoyl-CoA + cholesterol → cholesterol-ester-9,12,15,18-tetraco + CoA in the endoplasmic reticulum. MAR03678 (EC 2.3.1.26), encoded by SOAT1 or SOAT2. KEGG R01461; MetaNetX MNXR107008. Closed in the default model.
- cholesterol-ester-9,12,15,18-tetraco + H2O → (9Z,12Z,15Z,18Z)-TTA + cholesterol + H+ in the endoplasmic reticulum. MAR03737 (EC 3.1.1.13), encoded by LIPA or CEL. KEGG R02115; MetaNetX MNXR107315. Closed in the default model.
- (6Z,9Z,12Z,15Z,18Z)-tetracosapentaenoyl-CoA + cholesterol → cholesterol-ester-6,9,12,15,18-tetraco + CoA in the endoplasmic reticulum. MAR03679 (EC 2.3.1.26), encoded by SOAT1 or SOAT2. KEGG R01461; MetaNetX MNXR107008. Closed in the default model.
- cholesterol-ester-6,9,12,15,18-tetraco + H2O → (6Z,9Z,12Z,15Z,18Z)-TPA + cholesterol + H+ in the endoplasmic reticulum. MAR03738 (EC 3.1.1.13), encoded by LIPA or CEL. KEGG R02115; MetaNetX MNXR107315. Closed in the default model.
- (4Z,7Z,10Z,13Z,16Z)-docosapentaenoyl-CoA + cholesterol → cholesterol-ester-4,7,10,13,16-docosa + CoA in the endoplasmic reticulum. MAR03680 (EC 2.3.1.26), encoded by SOAT1 or SOAT2. KEGG R01461; MetaNetX MNXR107008. Closed in the default model.
- cholesterol-ester-4,7,10,13,16-docosa + H2O → (4Z,7Z,10Z,13Z,16Z)-DPA + cholesterol + H+ in the endoplasmic reticulum. MAR03739 (EC 3.1.1.13), encoded by LIPA or CEL. KEGG R02115; MetaNetX MNXR107315. Closed in the default model.
- (11Z,14Z)-eicosadienoyl-CoA + cholesterol → cholesterol-ester-11,14-eicosa + CoA in the endoplasmic reticulum. MAR03681 (EC 2.3.1.26), encoded by SOAT1 or SOAT2. KEGG R01461; MetaNetX MNXR107008. Closed in the default model.
- cholesterol-ester-11,14-eicosa + H2O → (11Z,14Z)-eicosadienoic acid + cholesterol + H+ in the endoplasmic reticulum. MAR03740 (EC 3.1.1.13), encoded by LIPA or CEL. KEGG R02115; MetaNetX MNXR107315. Closed in the default model.
- (13Z,16Z)-docosadienoyl-CoA + cholesterol → cholesterol-ester-13,16-docosa + CoA in the endoplasmic reticulum. MAR03682 (EC 2.3.1.26), encoded by SOAT1 or SOAT2. KEGG R01461; MetaNetX MNXR107008. Closed in the default model.
- cholesterol-ester-13,16-docosa + H2O → (13Z,16Z)-docosadienoic acid + cholesterol + H+ in the endoplasmic reticulum. MAR03741 (EC 3.1.1.13), encoded by LIPA or CEL. KEGG R02115; MetaNetX MNXR107315. Closed in the default model.
- 10,13,16-docosatrienoyl-CoA + cholesterol → cholesterol-ester-10,13,16-docosa + CoA in the endoplasmic reticulum. MAR03683 (EC 2.3.1.26), encoded by SOAT1 or SOAT2. KEGG R01461; MetaNetX MNXR107008. Closed in the default model.

Subsystem: Formation and hydrolysis of cholesterol esters